One subsystem of Path2Models BMID000000141922, a genome-scale metabolic model of Bifidobacterium breve (strain ACS-071-V-Sch8b): 1 reaction and 1 gene.
The model assigns no subsystems; reactions are grouped by the KEGG pathway of their KEGG reaction, so a group may be only a fragment of its pathway. Arrows are two-way because the pipeline did not curate directions.

1. acetaldehyde:NAD+ oxidoreductase (CoA-acetylating), EC 1.2.1.10
   H(+) + NADH(2-) + acetyl-CoA(4-) ⇌ CoA + acetaldehyde + NAD(+)  (intracellular)
   Genes: HMPREF9228_1699

Subsystem: Benzoate degradation